Heme synthesis in Mycobacterium abscessus 5S 0817
Subsystem of AGORA2 Mycobacterium abscessus 5S 0817, a genome-scale metabolic model of Mycobacterium abscessus 5S 0817, version 2.01. It holds 10 reactions and 9 genes.
Reactions are grouped by the subsystem they have in other AGORA2 strains.

- L-Glutamate 1-semialdehyde ⇌ 5-Amino-4-oxopentanoate in the cytoplasm. glutamate-1-semialdehyde aminotransferase (EC 5.4.3.8), encoded by HJ75_RS11295. MetaNetX MNXR2422.
- 2 5-Amino-4-oxopentanoate → 2 Water + proton + Porphobilinogen in the cytoplasm. Porphobilinogen Synthase (EC 4.2.1.24), encoded by HJ75_RS11240. Rhea 24067; KEGG R00036; MetaNetX MNXR103095.
- Water + 4 Porphobilinogen → Hydroxymethylbilane + 4 Ammonium in the cytoplasm. Hydroxymethylbilane Synthase (EC 2.5.1.61, 4.3.1.8), encoded by HJ75_RS11230. Rhea 13188; KEGG R00084; MetaNetX MNXR100658.
- Hydroxymethylbilane → Water + Uroporphyrinogen III in the cytoplasm. Uroporphyrinogen-Iii Synthase (EC 4.2.1.75), encoded by HJ75_RS11235. KEGG R03165; MetaNetX MNXR105139.
- 4 proton + Uroporphyrinogen III → 4 Carbon dioxide + Coproporphyrinogen III in the cytoplasm. Uroporphyrinogen Decarboxylase (Uroporphyrinogen Iii) (EC 4.1.1.37), encoded by HJ75_RS16885. KEGG R03197; MetaNetX MNXR105140.
- Coproporphyrinogen III + 2 proton + O2 → 2 Carbon dioxide + 2 Water + Protoporphyrinogen IX in the cytoplasm. Coproporphyrinogen Oxidase (O2 Required) (EC 1.3.3.3), encoded by HJ75_RS22105. Rhea 18260; KEGG R03220; MetaNetX MNXR96880.
- 3 O2 + 2 Protoporphyrinogen IX → 6 Water + 2 Protoporphyrin in the cytoplasm. protoporphyrin hydrolase (EC 1.3.3.4), encoded by HJ75_RS16890. MetaNetX MNXR69777.
- Fe2+ + Protoporphyrin → 2 proton + Protoheme in the cytoplasm. Ferrochelatase, Cytosol, encoded by HJ75_RS00340. MetaNetX MNXR70157.
- Farnesyl diphosphate + Water + Protoheme → Heme O + Diphosphate in the cytoplasm. Heme O synthase (EC 2.5.1.-), encoded by HJ75_RS00525. MetaNetX MNXR83103.
- UroporphyrinogenI + 4 proton → 4 Carbon dioxide + Coproporphyrinogen I in the cytoplasm. uroporphyrinogen decarboxylase (uroporphyrinogen I) (EC 4.1.1.37), encoded by HJ75_RS16885. MetaNetX MNXR5289.